Selenocompound metabolism in Enterococcus faecium DO
Subsystem of 333849.47 (emmamglass/PATHGENN), a genome-scale metabolic model of Enterococcus faecium DO. It holds 7 reactions and 21 genes.
The model file names no subsystems; reactions are grouped by the subsystem or pathway that their identifiers have in BiGG, VMH, KEGG or MetaCyc, so a group may be only a fragment of its pathway.
The model names genes by KEGG entries, such as efu:HMPREF0351_11989. These are probably homologs, not this organism's own genes.

1. Hydrogen selenide:NADP+ oxidoreductase, EC 1.8.1.-, 1.8.1.9
   3 NADPH + Selenite + 4 H+ ⇌ 3 H2O + 3 NADP + Selenide  (cytosol)
   Genes: efu:HMPREF0351_11989 or ncb:C0V82_10055 or tfa:BW733_11380 or sphz:E3D81_00260 or taci:TDSAC_0959 or emt:CPZ25_015905 or tum:CBW65_01530

2. methaneselenol:NADP+ oxidoreductase, EC 1.8.1.9
   Methylselenic acid + 2 NADPH + 3 H+ ⇌ Methaneselenol + 2 H2O + 2 NADP  (cytosol)
   Genes: efu:HMPREF0351_11989 or ncb:C0V82_10055 or tfa:BW733_11380 or sphz:E3D81_00260 or taci:TDSAC_0959 or emt:CPZ25_015905 or tum:CBW65_01530

3. Selenomethionine methanethiol-lyase (deaminating), EC 4.4.1.1, 4.4.1.11
   Selenomethionine + H2O ⇌ Methaneselenol + NH3 + 2-Oxobutyrate  (cytosol)
   Genes: cbi:CLJ_B0032

4. ATP:selenate adenylyltransferase, EC 2.7.7.4
   Selenate + ATP ⇌ PPi + Adenylylselenate  (cytosol)
   Genes: rpd:RPD_1153 or nmv:NITMOv2_0338 or gak:X907_0578 or pmob:HG718_01310 or rpe:RPE_1761 or fer:FNB15_04195

5. Selenocystathionine L-homocysteine-lyase (deaminating), EC 4.4.1.8
   Selenocystathionine + H2O ⇌ NH3 + Pyruvate + Selenohomocysteine  (cytosol)
   Genes: efc:EFAU004_02223 or efc:EFAU004_00463 or tta:Theth_1508

6. 5-methyltetrahydropteroyltri-L-glutamate:L-selenohomocysteine Se-methyltransferase, EC 2.1.1.13, 2.1.1.14
   Selenohomocysteine + 5-Methyltetrahydropteroyltri-L-glutamate ⇌ Selenomethionine + Tetrahydropteroyltri-L-glutamate  (cytosol)
   Genes: eft:M395_05975 or daa:AKL17_2636 or efc:EFAU004_00689

7. Selenocysteine synthase, EC 2.9.1.1
   Selenophosphate + L-Seryl-tRNA(Sec) ⇌ L-Selenocysteinyl-tRNA(Sec) + Phosphate + 2 H+  (cytosol)
   Genes: efu:HMPREF0351_11041